P3_A3 (Mvgnu/glyclact): Alternate Carbon and Nitrogen source, Amines and Polyamines Metabolism
Organism: an organism or community that the file does not name
8 reactions and 1 gene.
The model file names no subsystems; reactions are grouped by the subsystem or pathway that their identifiers have in BiGG, VMH, KEGG or MetaCyc, so a group may be only a fragment of its pathway.

reaction | equation | compartment | EC | gene rule | PMID
BETALDHy: Betaine-aldehyde dehydrogenase | Betaine aldehyde + H2O + Nicotinamide adenine dinucleotide phosphate -> Glycine betaine + 2 H+ + Nicotinamide adenine dinucleotide phosphate - reduced | cytosol | 1.2.1.8 | AGLDBDBL_02044 | -
GBDM: Glycine betaine demethylase | Glycine betaine + H2O + O2 -> N,N-Dimethylglycine + Formaldehyde + Hydrogen peroxide | cytosol | - | - | -
DMGDH2: Dimethylglycine dehydrogenase | N,N-Dimethylglycine + H2O + Nicotinamide adenine dinucleotide <-> Formaldehyde + H+ + Nicotinamide adenine dinucleotide - reduced + Sarcosine | cytosol | - | - | -
CHOLSH: CHOLINE-SULFATASE-RXN | Choline sulfate + H2O -> Choline + H+ + Sulfate | cytosol | 3.1.6.6 | - | -
CRNDH: Carnitine 3 dehydrogenase | L-Carnitine + Nicotinamide adenine dinucleotide -> 3 dehydrocarnitine + H+ + Nicotinamide adenine dinucleotide - reduced | cytosol | - | - | -
OCOAT4: 3 oxoacid CoA transferase  Succinyl CoA dehydrocarnitine | 3 dehydrocarnitine + Succinyl-CoA -> 3 dehydrocarnitine coenzyme A + Succinate | cytosol | - | - | -
GLYBACT1r: Glycine betaine CoA C acetyltransferase | Coenzyme A + 3 dehydrocarnitine coenzyme A <-> Acetyl-CoA + Glycine betaine coenzyme A | cytosol | - | - | -
GLYBCOAT: Glycine betaine CoA thioesterase | Glycine betaine coenzyme A + H2O -> Coenzyme A + Glycine betaine + H+ | cytosol | - | - | -